metacyc:nicotine biosynthesis in Pseudomonas putida KT2440
Subsystem of Pseudomonas putida KT2440 (brsynth/rptools), a genome-scale metabolic model of Pseudomonas putida KT2440. It holds 3 reactions and 3 genes.

- O2 + L-aspartate -> H2O2 + iminosuccinate in the cytoplasm. RE5F51FCF (EC 1.4.3.16), encoded by Q88MZ2_PSEPK.
- iminosuccinate + dihydroxyacetone phosphate -> H(+) + 2 H2O + quinolinate + phosphate in the cytoplasm. RB47E9088 (EC 2.5.1.72), encoded by Q88NH8_PSEPK.
- 2 H(+) + quinolinate + 5-phospho-alpha-D-ribose 1-diphosphate -> diphosphate + CO2 + nicotinate beta-D-ribonucleotide in the cytoplasm. R5C5A25C0 (EC 2.4.2.19), encoded by Q88PR1_PSEPK.